P1_D9 (Mvgnu/glyclact): Iron uptake and metabolism
Organism: an organism or community that the file does not name
9 reactions and 8 genes.
The model file names no subsystems; reactions are grouped by the subsystem or pathway that their identifiers have in BiGG, VMH, KEGG or MetaCyc, so a group may be only a fragment of its pathway.

1. Carboxymycobactin transport via ton system  extracellular
   Iron(III) chelated carboxymycobactin T (R=8 carbon, final carbon is carboxyl group) [extracellular space] + H+ [periplasm] -> Iron(III) chelated carboxymycobactin T (R=8 carbon, final carbon is carboxyl group) [periplasm] + H+ [cytosol]
   Genes: CLLMHNFB_00089 and CLLMHNFB_00090

2. Carboxymycobactin transport via ABC system  periplasm
   ATP [cytosol] + Iron(III) chelated carboxymycobactin T (R=8 carbon, final carbon is carboxyl group) [periplasm] + H2O [cytosol] -> ADP [cytosol] + Iron(III) chelated carboxymycobactin T (R=8 carbon, final carbon is carboxyl group) [cytosol] + H+ [cytosol] + Phosphate [cytosol]
   Genes: CLLMHNFB_00385 and CLLMHNFB_00386 and CLLMHNFB_00387

3. Carboxymycobactin secretion  to periplasm
   Carboxymycobactin T (R=8 carbon, final carbon is carboxyl group) [cytosol] + H+ [periplasm] -> Carboxymycobactin T (R=8 carbon, final carbon is carboxyl group) [periplasm] + H+ [cytosol]

4. Carboxymycobactin secretion  to extracellular
   Carboxymycobactin T (R=8 carbon, final carbon is carboxyl group) [periplasm] + H+ [periplasm] -> Carboxymycobactin T (R=8 carbon, final carbon is carboxyl group) [extracellular space] + H+ [cytosol]

5. Iron transport from ferric dicitrate via ABC system  periplasm
   ATP [cytosol] + Fe(III)dicitrate [periplasm] + H2O [cytosol] -> ADP [cytosol] + Fe(III)dicitrate [cytosol] + H+ [cytosol] + Phosphate [cytosol]
   Genes: CLLMHNFB_00385 and CLLMHNFB_00386 and CLLMHNFB_00387

6. Ferrypioverdine  Pputida specific  Ton dependent transport
   Ferrypyoverdine P putida KT2440 specific [extracellular space] + H+ [periplasm] -> Ferrypyoverdine P putida KT2440 specific [periplasm] + H+ [cytosol]
   Genes: CLLMHNFB_00089 and CLLMHNFB_00090

7. Ferrypyoverdine  dissociation reduction  Pputida specific
   2 Ferrypyoverdine P putida KT2440 specific + Reduced pyrroloquinoline-quinone <-> 2 Fe2+ + 2 H+ + Pyrroloquinoline-quinone + 2 Pyoverdine P putida specific  (periplasm)

8. Pyoverdine export system
   ATP [cytosol] + H2O [cytosol] + Pyoverdine P putida specific [periplasm] -> ADP [cytosol] + H+ [cytosol] + Phosphate [cytosol] + Pyoverdine P putida specific [extracellular space]
   Genes: CLLMHNFB_02484 and CLLMHNFB_02537 and CLLMHNFB_02538

9. Ferripyoverdine complex formation  P putida KT2440 specific
   Iron (Fe3+) + Pyoverdine P putida specific <-> Ferrypyoverdine P putida KT2440 specific  (extracellular space)
   Genes: none (spontaneous)